Nucleotide metabolism - Levilactobacillus suantsaii
KEGG pathway lsua01232
Organism: Levilactobacillus suantsaii (Prokaryotes > Bacteria > Bacilli > Levilactobacillus)
Derived from the reference map by orthology, which does not show that the pathway is active here.
Only part of this genome's gene assignments is listed here.
Class: Pathway map

## Guanine ribonucleotide biosynthesis, IMP => GDP,GTP (module M00050, partly present)
(1) IMP => Xanthosine 5'-phosphate. IMP + NAD+ + H2O <=> Xanthosine 5'-phosphate + NADH + H+ (R01130, EC 1.1.1.205). Catalysed by IMP dehydrogenase: H3M12_01145.
(2) Xanthosine 5'-phosphate => GMP. ATP + Xanthosine 5'-phosphate + Ammonia <=> AMP + Diphosphate + GMP (R01230, EC 6.3.5.2). Catalysed by GMP synthase (glutamine-hydrolysing): guaA (H3M12_11780). Alternatively: ATP + Xanthosine 5'-phosphate + L-Glutamine + H2O <=> AMP + Diphosphate + GMP + L-Glutamate (R01231, EC 6.3.5.2). Catalysed by GMP synthase (glutamine-hydrolysing): guaA.
(3) GMP <=> GDP. ATP + GMP <=> ADP + GDP (R00332, EC 2.7.4.8). Catalysed by guanylate kinase: gmk (H3M12_09905), H3M12_11920.
(4) GDP <=> GTP. Reaction R00330.

## Deoxyribonucleotide biosynthesis, ADP/GDP/CDP/UDP => dATP/dGTP/dCTP/dUTP (module M00053, partly present)
(1) ADP => dADP. dADP + Thioredoxin disulfide + H2O <=> Thioredoxin + ADP (R02017, EC 1.17.4.1). Catalysed by ribonucleoside-diphosphate reductase alpha chain: nrdE (H3M12_06120); ribonucleoside-diphosphate reductase beta chain: nrdF (H3M12_06115).
(2) dADP <=> dATP. Reaction R01137.
(3) New starting compound: GDP => dGDP. dGDP + Thioredoxin disulfide + H2O <=> GDP + Thioredoxin (R02019, EC 1.17.4.1). Catalysed by ribonucleoside-diphosphate reductase alpha chain: nrdE; ribonucleoside-diphosphate reductase beta chain: nrdF.
(4) dGDP <=> dGTP. Reaction R01857.
(5) New starting compound: CDP => dCDP. dCDP + Thioredoxin disulfide + H2O <=> Thioredoxin + CDP (R02024, EC 1.17.4.1). Catalysed by ribonucleoside-diphosphate reductase alpha chain: nrdE; ribonucleoside-diphosphate reductase beta chain: nrdF.
(6) dCDP <=> dCTP. Reaction R02326.
(7) New starting compound: UDP <=> dUDP. dUDP + Thioredoxin disulfide + H2O <=> Thioredoxin + UDP (R02018, EC 1.17.4.1). Catalysed by ribonucleoside-diphosphate reductase alpha chain: nrdE; ribonucleoside-diphosphate reductase beta chain: nrdF.
(8) dUDP <=> dUTP. Reaction R02331.

## Pyrimidine deoxyribonucleotide biosynthesis, UDP => dTTP (module M00938, partly present)
(1) UDP <=> dUDP. Reaction R02018 (nrdE, nrdF), as in step 7 of module M00053.
(2) dUDP <=> dUTP. Reaction R02331.
(3) dUTP => dUMP. dUTP + H2O <=> dUMP + Diphosphate (R02100, EC 3.6.1.23). Catalysed by dUTP diphosphatase: H3M12_06025.
(4) dUMP => dTMP. dUMP + 5,10-Methylenetetrahydrofolate <=> Dihydrofolate + dTMP (R02101, EC 2.1.1.45). Catalysed by thymidylate synthase: H3M12_09050.
(5) dTMP => dTDP. ATP + dTMP <=> ADP + dTDP (R02094, EC 2.7.4.9). Catalysed by dTMP kinase: H3M12_06210.
(6) dTDP <=> dTTP. Reaction R02093.

## Adenine ribonucleotide degradation, AMP => Urate (module M00958, partly present)
(1) AMP => IMP. Reaction R00181.
(2) IMP => Inosine. IMP + H2O <=> Inosine + Orthophosphate (R01126, EC 3.1.3.5). Catalysed by 5'-nucleotidase: H3M12_05315.
(3) From the substrate of step 1: AMP => Adenosine. AMP + H2O <=> Adenosine + Orthophosphate (R00183, EC 3.1.3.5). Catalysed by 5'-nucleotidase: H3M12_05315.
(4) Adenosine => Inosine. Adenosine + H2O <=> Inosine + Ammonia (R01560, EC 3.5.4.4). Catalysed by adenosine deaminase: add (H3M12_04530).
(5) Inosine <=> Hypoxanthine. Inosine + Orthophosphate <=> Hypoxanthine + alpha-D-Ribose 1-phosphate (R01863, EC 2.4.2.1). Catalysed by purine-nucleoside phosphorylase: deoD (H3M12_07180).
(6) Hypoxanthine => Xanthine. Reaction R01768 or R01769.
(7) Xanthine => Urate. Reaction R02103 or R02107.

## Pyrimidine ribonucleotide biosynthesis, UMP => UDP/UTP,CDP/CTP (module M00052, partly present)
(1) UMP <=> UDP. ATP + UMP <=> ADP + UDP (R00158, EC 2.7.4.22). Catalysed by uridylate kinase: H3M12_08580.
(2) UDP <=> UTP. Reaction R00156.
(3) UTP => CTP. ATP + UTP + Ammonia <=> ADP + Orthophosphate + CTP (R00571, EC 6.3.4.2). Catalysed by CTP synthase: H3M12_05560. Alternatively: ATP + UTP + L-Glutamine + H2O <=> ADP + Orthophosphate + CTP + L-Glutamate (R00573, EC 6.3.4.2). Catalysed by CTP synthase: H3M12_05560.
(4) CTP <=> CDP. Reaction R00570.

## Adenine ribonucleotide biosynthesis, IMP => ADP,ATP (module M00049, partly present)
(1) IMP => N6-(1,2-Dicarboxyethyl)-AMP. Reaction R01135.
(2) N6-(1,2-Dicarboxyethyl)-AMP => AMP. N6-(1,2-Dicarboxyethyl)-AMP <=> Fumarate + AMP (R01083, EC 4.3.2.2). Catalysed by adenylosuccinate lyase: purB (H3M12_01430).
(3) AMP <=> ADP. ATP + AMP <=> 2 ADP (R00127, EC 2.7.4.3). Catalysed by adenylate kinase: H3M12_11235.
(4) ADP <=> ATP. Reaction R00331.

## Guanine ribonucleotide degradation, GMP => Urate (module M00959, partly present)
(1) GMP => Guanosine. GMP + H2O <=> Guanosine + Orthophosphate (R01227, EC 3.1.3.5). Catalysed by 5'-nucleotidase: H3M12_05315.
(2) Guanosine <=> Guanine. Guanosine + Orthophosphate <=> Guanine + alpha-D-Ribose 1-phosphate (R02147, EC 2.4.2.1). Catalysed by purine-nucleoside phosphorylase: deoD.
(3) Guanine => Xanthine. Reaction R01676.
(4) Xanthine => Urate. Reaction R02103 or R02107.

## Further reactions
- Adenine <=> AMP. AMP + Diphosphate <=> Adenine + 5-Phospho-alpha-D-ribose 1-diphosphate (R00190, EC 2.4.2.7). Catalysed by adenine phosphoribosyltransferase: H3M12_08440, H3M12_09305.
- Adenine => Hypoxanthine. Adenine + H2O <=> Hypoxanthine + Ammonia (R01244, EC 3.5.4.2). Catalysed by adenine deaminase: H3M12_00975; adenine deaminase: add (H3M12_00965).
- Hypoxanthine => IMP. IMP + Diphosphate <=> Hypoxanthine + 5-Phospho-alpha-D-ribose 1-diphosphate (R01132, EC 2.4.2.8). Catalysed by hypoxanthine phosphoribosyltransferase: hpt (H3M12_05800).
- GMP => IMP. IMP + Ammonia + NADP+ <=> GMP + NADPH + H+ (R01134, EC 1.7.1.7). Catalysed by GMP reductase: H3M12_01440.
- dGMP => Deoxyguanosine. dGMP + H2O <=> Deoxyguanosine + Orthophosphate (R01968, EC 3.1.3.5). Catalysed by 5'-nucleotidase: H3M12_05315.
- Deoxyguanosine <=> Guanine. Deoxyguanosine + Orthophosphate <=> Guanine + 2-Deoxy-D-ribose 1-phosphate (R01969, EC 2.4.2.1). Catalysed by purine-nucleoside phosphorylase: deoD.
- Guanine => GMP. GMP + Diphosphate <=> Guanine + 5-Phospho-alpha-D-ribose 1-diphosphate (R01229, EC 2.4.2.22, 2.4.2.8). Catalysed by hypoxanthine phosphoribosyltransferase: hpt; xanthine phosphoribosyltransferase: H3M12_07010.
- dGMP <=> dGDP. ATP + dGMP <=> ADP + dGDP (R02090, EC 2.7.4.8). Catalysed by guanylate kinase: gmk, H3M12_11920.
- Uracil => UMP. UMP + Diphosphate <=> Uracil + 5-Phospho-alpha-D-ribose 1-diphosphate (R00966, EC 2.4.2.9). Catalysed by uracil phosphoribosyltransferase: upp (H3M12_11035); pyrimidine operon attenuation protein / uracil phosphoribosyltransferase: pyrR (H3M12_09430).
- UMP => Uridine. UMP + H2O <=> Uridine + Orthophosphate (R00963, EC 3.1.3.5). Catalysed by 5'-nucleotidase: H3M12_05315.
- Uridine => UMP. ATP + Uridine <=> ADP + UMP (R00964, EC 2.7.1.48). Catalysed by uridine kinase: udk (H3M12_10100).
- Uridine => UMP. GTP + Uridine <=> GDP + UMP (R00968, EC 2.7.1.48). Catalysed by uridine kinase: udk.
- Uridine => Uracil. Uridine + H2O <=> Uracil + D-Ribose (R01080, EC 3.2.2.3, 3.2.2.8). Catalysed by pyrimidine-specific ribonucleoside hydrolase: rihA (H3M12_04635).
- Uridine <=> Uracil. Uridine + Orthophosphate <=> Uracil + alpha-D-Ribose 1-phosphate (R01876, EC 2.4.2.2). Catalysed by pyrimidine-nucleoside phosphorylase: H3M12_07190.
- CMP => Cytidine. CMP + H2O <=> Cytidine + Orthophosphate (R00511, EC 3.1.3.5). Catalysed by 5'-nucleotidase: H3M12_05315.
- Cytidine => CMP. ATP + Cytidine <=> ADP + CMP (R00513, EC 2.7.1.48). Catalysed by uridine kinase: udk.
- CMP <=> CDP. ATP + CMP <=> ADP + CDP (R00512, EC 2.7.4.25). Catalysed by CMP/dCMP kinase: H3M12_09010.
- Cytidine => CMP. GTP + Cytidine <=> GDP + CMP (R00517, EC 2.7.1.48). Catalysed by uridine kinase: udk.
- Cytidine => Uridine. Cytidine + H2O <=> Uridine + Ammonia (R01878, EC 3.5.4.5). Catalysed by cytidine deaminase: H3M12_04555.
- Cytidine => Cytosine. Cytidine + H2O <=> Cytosine + D-Ribose (R02137, EC 3.2.2.8). Catalysed by pyrimidine-specific ribonucleoside hydrolase: rihA.
- Cytidine <=> Cytosine. Cytidine + Orthophosphate <=> Cytosine + alpha-D-Ribose 1-phosphate (R02296, EC 2.4.2.2). Catalysed by pyrimidine-nucleoside phosphorylase: H3M12_07190.
- dCMP => dUMP. dCMP + H2O <=> dUMP + Ammonia (R01663, EC 3.5.4.12). Catalysed by dCMP deaminase: H3M12_08320.
- dUMP => dUDP. ATP + dUMP <=> ADP + dUDP (R02098, EC 2.7.4.9). Catalysed by dTMP kinase: H3M12_06210.
- dUMP => Deoxyuridine. dUMP + H2O <=> Deoxyuridine + Orthophosphate (R02102, EC 3.1.3.5). Catalysed by 5'-nucleotidase: H3M12_05315.
- Deoxyuridine => dUMP. ATP + Deoxyuridine <=> ADP + dUMP (R02099, EC 2.7.1.21). Catalysed by thymidine kinase: H3M12_11055.
- dCMP => Deoxycytidine. dCMP + H2O <=> Deoxycytidine + Orthophosphate (R01664, EC 3.1.3.5). Catalysed by 5'-nucleotidase: H3M12_05315.
- dCMP <=> dCDP. ATP + dCMP <=> ADP + dCDP (R01665, EC 2.7.4.25). Catalysed by CMP/dCMP kinase: H3M12_09010.
- Deoxycytidine => Deoxyuridine. Deoxycytidine + H2O <=> Deoxyuridine + Ammonia (R02485, EC 3.5.4.5). Catalysed by cytidine deaminase: H3M12_04555.
- dTMP => Thymidine. dTMP + H2O <=> Thymidine + Orthophosphate (R01569, EC 3.1.3.5). Catalysed by 5'-nucleotidase: H3M12_05315.
- Thymidine => dTMP. ATP + Thymidine <=> ADP + dTMP (R01567, EC 2.7.1.21). Catalysed by thymidine kinase: H3M12_11055.
- Thymidine <=> Thymine. Thymidine + Orthophosphate <=> Thymine + 2-Deoxy-D-ribose 1-phosphate (R01570, EC 2.4.2.2). Catalysed by pyrimidine-nucleoside phosphorylase: H3M12_07190.
- Adenosine <=> Adenine. Adenosine + Orthophosphate <=> Adenine + alpha-D-Ribose 1-phosphate (R01561, EC 2.4.2.1). Catalysed by purine-nucleoside phosphorylase: deoD.
- Xanthine => Xanthosine 5'-phosphate. Xanthosine 5'-phosphate + Diphosphate <=> Xanthine + 5-Phospho-alpha-D-ribose 1-diphosphate (R02142, EC 2.4.2.22, 2.4.2.8). Catalysed by hypoxanthine phosphoribosyltransferase: hpt; xanthine phosphoribosyltransferase: H3M12_07010.
- Xanthosine 5'-phosphate => Xanthosine. Xanthosine 5'-phosphate + H2O <=> Xanthosine + Orthophosphate (R02719, EC 3.1.3.5). Catalysed by 5'-nucleotidase: H3M12_05315.
- Xanthosine <=> Xanthine. Xanthosine + Orthophosphate <=> Xanthine + alpha-D-Ribose 1-phosphate (R02297, EC 2.4.2.1). Catalysed by purine-nucleoside phosphorylase: deoD.
- ATP => dATP. ATP + Formate <=> dATP + CO2 + H2O (R11634, EC 1.1.98.6). Catalysed by ribonucleoside-triphosphate reductase (formate): nrdD (H3M12_03300).
- GTP => dGTP. GTP + Formate <=> dGTP + CO2 + H2O (R11633, EC 1.1.98.6). Catalysed by ribonucleoside-triphosphate reductase (formate): nrdD.
- UTP => dUTP. UTP + Formate <=> dUTP + CO2 + H2O (R11635, EC 1.1.98.6). Catalysed by ribonucleoside-triphosphate reductase (formate): nrdD.
- CTP => dCTP. CTP + Formate <=> dCTP + CO2 + H2O (R11636, EC 1.1.98.6). Catalysed by ribonucleoside-triphosphate reductase (formate): nrdD.
- 2'-Deoxyinosine 5'-phosphate => Deoxyinosine. 2'-Deoxyinosine 5'-phosphate + H2O <=> Deoxyinosine + Orthophosphate (R12958, EC 3.1.3.5). Catalysed by 5'-nucleotidase: H3M12_05315.
- Deoxyinosine <=> Hypoxanthine. Deoxyinosine + Orthophosphate <=> Hypoxanthine + 2-Deoxy-D-ribose 1-phosphate (R02748, EC 2.4.2.1). Catalysed by purine-nucleoside phosphorylase: deoD.
- dAMP <=> dADP. ATP + dAMP <=> ADP + dADP (R01547, EC 2.7.4.3). Catalysed by adenylate kinase: H3M12_11235.
- dAMP => Deoxyadenosine. dAMP + H2O <=> Deoxyadenosine + Orthophosphate (R02088, EC 3.1.3.5). Catalysed by 5'-nucleotidase: H3M12_05315.
- Deoxyadenosine => Deoxyinosine. Deoxyadenosine + H2O <=> Deoxyinosine + Ammonia (R02556, EC 3.5.4.4). Catalysed by adenosine deaminase: add.
- Deoxyadenosine <=> Adenine. Deoxyadenosine + Orthophosphate <=> Adenine + 2-Deoxy-D-ribose 1-phosphate (R02557, EC 2.4.2.1). Catalysed by purine-nucleoside phosphorylase: deoD.
